blankName (saracardoso/Metabolic_Models): Ether lipid metabolism
Organism: Homo sapiens
8 reactions and 40 genes.

1. MAR07598, EC 3.1.3.4
   2-acyl-1-alkyl-sn-glycero-3-phosphate + H2O => 1-alkyl-2-acylglycerol + Pi  (cytosol)
   Genes: PLPP1 or LPIN2 or PLPPR2 or PLPPR4 or PLPPR3 or LPIN3 or LPIN1 or PLPP2 or PLPP5 or PLPP3 or PLPP4
   KEGG R04162; MetaNetX MNXR108700

2. MAR07600, EC 2.7.8.2
   1-alkyl-2-acylglycerol + CDP-choline => 1-radyl-2-acyl-sn-glycero-3-phosphocholine + CMP + H+  (cytosol)
   Genes: CHPT1 or CEPT1
   KEGG R07389; MetaNetX MNXR95531

3. MAR07615, EC 3.1.1.4
   1-radyl-2-acyl-sn-glycero-3-phosphocholine + H2O => 1-organyl-2-lyso-sn-glycero-3-phosphocholine + H+ + fatty acid pool  (cytosol)
   Genes: PLA2G10 or PLA2G3 or PLA2G4C or PLA2G4A or PLA2G2D or PLA2G12A or PLA2G5 or PLA2G12B or PLA2G2F or PLA2G4D or PLB1 or PLA2G4F or JMJD7-PLA2G4B or PLA2G1B or PLAAT3 or PLA2G6 or PLA2G2C or PLA2G4E or PLA2G2A or PLA2G2E or PLA2G4B
   KEGG R07387; MetaNetX MNXR111044

4. MAR07614, EC 2.3.1.23
   1-organyl-2-lyso-sn-glycero-3-phosphocholine + acyl-CoA pool => 1-radyl-2-acyl-sn-glycero-3-phosphocholine + CoA  (cytosol)
   Genes: LPCAT2 or LPCAT3 or LPCAT1 or LPCAT4
   KEGG R03438; MetaNetX MNXR108170 Closed in the default model.

5. MAR07610, EC 2.7.8.2
   1-alkyl-2-acetyl-sn-glycerol + CDP-choline <=> 2-acetyl-1-alkyl-sn-glycero-3-phosphocholine + CMP + H+  (cytosol)
   Genes: CHPT1 or CEPT1
   KEGG R04321; MetaNetX MNXR108810

6. fatty acyl-CoA reduction
   2 H+ + 2 NADPH + acyl-CoA pool => CoA + 2 NADP+ + Hydroxy Alkyl Chain  (peroxisome)
   Genes: FAR2 or FAR1
   MetaNetX MNXR112893

7. MAR07602, EC 2.3.1.23
   1-(1-alkenyl)-sn-glycero-3-phosphoethanolamine + acyl-CoA pool => CoA + O-1-alk-1-enyl-2-acyl-sn-glycero-3-phosphoethanolamine  (cytosol)
   Genes: LPCAT2 or LPCAT3 or LPCAT1 or LPCAT4
   KEGG R04413; MetaNetX MNXR108876 Closed in the default model.

8. MAR07603, EC 3.1.1.4
   H2O + O-1-alk-1-enyl-2-acyl-sn-glycero-3-phosphoethanolamine => 1-(1-alkenyl)-sn-glycero-3-phosphoethanolamine + H+ + fatty acid pool  (cytosol)
   Genes: PLA2G10 or PLA2G3 or PLA2G4C or PLA2G4A or PLA2G2D or PLA2G12A or PLA2G5 or PLA2G12B or PLA2G2F or PLA2G4D or PLB1 or PLA2G4F or JMJD7-PLA2G4B or PLA2G1B or PLAAT3 or PLA2G6 or PLA2G2C or PLA2G4E or PLA2G2A or PLA2G2E or PLA2G4B
   KEGG R07379; MetaNetX MNXR111036 Closed in the default model.